Glycolysis / Gluconeogenesis in an organism or community that the file does not name
Subsystem of SRR9220471.asm1 (Gibbons-Lab/2021_microbiome_course_data), a genome-scale metabolic model of an organism or community that the file does not name. It holds 26 reactions and 27 genes.
The model file names no subsystems; reactions are grouped by the subsystem or pathway that their identifiers have in BiGG, VMH, KEGG or MetaCyc, so a group may be only a fragment of its pathway.

reaction | equation | compartment | EC | gene rule | PMID
ALCD2y: Alcohol dehydrogenase (ethanol, NADP) | Ethanol + Nicotinamide adenine dinucleotide phosphate <=> Acetaldehyde + H+ + Nicotinamide adenine dinucleotide phosphate - reduced | cytosol | 1.1.1.1, 1.1.1.184, 1.1.1.2, 1.1.1.21, 1.1.1.71 | k141_21_188 or k141_21_511 or k141_22_45 | -
ENO: Enolase | D-Glycerate 2-phosphate <=> H2O + Phosphoenolpyruvate | cytosol | 4.2.1.11 | k141_21_365 | -
PYK: Pyruvate kinase | ADP + H+ + Phosphoenolpyruvate => ATP + Pyruvate | cytosol | 2.7.1.40 | k141_21_331 | -
LDH_L: L-lactate dehydrogenase | L-Lactate + Nicotinamide adenine dinucleotide <=> H+ + Nicotinamide adenine dinucleotide - reduced + Pyruvate | cytosol | 1.1.1.27 | k141_15_144 or k141_19_35 | -
PDH: Pyruvate dehydrogenase | Coenzyme A + Nicotinamide adenine dinucleotide + Pyruvate => Acetyl-CoA + CO2 + Nicotinamide adenine dinucleotide - reduced | cytosol | 1.2.1.51, 1.2.4.1, 1.8.1.4, 2.3.1.12 | k141_21_37 | -
PPS: Phosphoenolpyruvate synthase | ATP + H2O + Pyruvate => AMP + 2 H+ + Phosphoenolpyruvate + Phosphate | cytosol | 2.7.9.2 | k141_19_201 | -
FBA: Fructose-bisphosphate aldolase | D-Fructose 1,6-bisphosphate <=> Dihydroxyacetone phosphate + Glyceraldehyde 3-phosphate | cytosol | 4.1.2.13 | k141_19_75 | -
TPI: Triose-phosphate isomerase | Dihydroxyacetone phosphate <=> Glyceraldehyde 3-phosphate | cytosol | 5.3.1.1 | k141_21_162 or k141_21_163 | -
F6PA: Fructose 6-phosphate aldolase | D-Fructose 6-phosphate <=> Dihydroxyacetone + Glyceraldehyde 3-phosphate | cytosol | 4.1.2 | - | -
GAPD: Glyceraldehyde-3-phosphate dehydrogenase | Glyceraldehyde 3-phosphate + Nicotinamide adenine dinucleotide + Phosphate <=> 3-Phospho-D-glyceroyl phosphate + H+ + Nicotinamide adenine dinucleotide - reduced | cytosol | 1.2.1.12, 1.2.1.59 | k141_15_107 | -
GAPDi_nadp: Glyceraldehyde-3-phosphate dehydrogenase (NAD(P)+) (phosphorylating) | 3-Phospho-D-glyceroyl phosphate + H+ + Nicotinamide adenine dinucleotide phosphate - reduced => Glyceraldehyde 3-phosphate + Nicotinamide adenine dinucleotide phosphate + Phosphate | cytosol | 1.2.1.13, 1.2.1.59 | k141_15_107 | -
PGK: Phosphoglycerate kinase | 3-Phospho-D-glycerate + ATP <=> 3-Phospho-D-glyceroyl phosphate + ADP | cytosol | 2.7.2.3 | k141_21_163 | -
FBP: Fructose-bisphosphatase | D-Fructose 1,6-bisphosphate + H2O => D-Fructose 6-phosphate + Phosphate | cytosol | 3.1.3.11 | k141_15_21 | -
G6PI3: Glucose 6 phosphate isomerase | Beta D glucose 6 phosphate <=> D-Fructose 6-phosphate | cytosol | 5.3.1.9 | k141_19_268 | -
PGI: Glucose-6-phosphate isomerase | D-Glucose 6-phosphate <=> D-Fructose 6-phosphate | cytosol | 5.3.1.9 | k141_19_268 | -
PGI1c: Glucose-6-phosphateisomerase,glycosome | Alpha-D-glucose 6 phosphate <=> D-Fructose 6-phosphate | cytosol | - | k141_19_268 | -
G1PP: Glucose-1-phosphatase | D-Glucose 1-phosphate + H2O => D-Glucose + Phosphate | cytosol | 3.1.3.10 | k141_15_21 or k141_21_223 or k141_21_72 | -
HEX1: Hexokinase (D-glucose:ATP) | ATP + D-Glucose => ADP + D-Glucose 6-phosphate + H+ | cytosol | 2.7.1.1, 2.7.1.2 | k141_15_122 or k141_21_24 or k141_7_30 or k141_7_34 | -
G6PP: Glucose-6-phosphate phosphatase | D-Glucose 6-phosphate + H2O => D-Glucose + Phosphate | cytosol | 3.1.3.58, 3.1.3.9 | k141_21_24 or k141_21_72 | -
G1PPpp: Glucose-1-phosphatase | D-Glucose 1-phosphate + H2O => D-Glucose + Phosphate | periplasm | 3.1.3.10 | k141_18_17 | -
GCCc: Glycine-cleavage complex | Dihydrolipolprotein H2S2X + Nicotinamide adenine dinucleotide => H+ + Lipoylprotein S2X + Nicotinamide adenine dinucleotide - reduced | cytosol | 1.8.1.4 | k141_12_8 or k141_21_37 | -
GLGC: Glucose-1-phosphate adenylyltransferase | ATP + D-Glucose 1-phosphate + H+ => ADPglucose + Diphosphate | cytosol | 2.7.7.27 | k141_21_287 | -
GLUKA_1: Glucokinase/hexokinase (glc-A) | ATP + Alpha D-glucose => ADP + Alpha-D-glucose 6 phosphate + H+ | cytosol | - | k141_7_34 | -
PGM: Phosphoglycerate mutase | D-Glycerate 2-phosphate <=> 3-Phospho-D-glycerate | cytosol | 5.4.2.1, 5.4.2.11, 5.4.2.12 | k141_19_423 | -
GLBRAN2: 1,4-alpha-glucan branching enzyme (glycogen -> bglycogen) | Glycogen C6H10O5 => Branching glycogen | cytosol | 2.4.1.18 | k141_21_342 | -
GLDBRAN2: Glycogen debranching enzyme (bglycogen -> glycogen) | Branching glycogen => Glycogen C6H10O5 | cytosol | 2.4.1.18 | k141_21_324 | -

Genes: k141_21_188, k141_21_511, k141_22_45, k141_21_365, k141_19_75, k141_15_21, k141_21_223, k141_21_72, k141_18_17, k141_19_268, k141_21_24, k141_15_107, k141_12_8, k141_21_37, k141_21_342, k141_21_324, k141_21_287, k141_7_34, k141_15_122, k141_7_30, k141_15_144, k141_19_35, k141_21_163, k141_19_423, k141_19_201, k141_21_331, k141_21_162